One subsystem of AGORA2 Helicobacter pylori Sat464, a genome-scale metabolic model of Helicobacter pylori Sat464, version 2.01: 8 reactions and 10 genes.
Reactions are grouped by the subsystem they have in other AGORA2 strains.

reaction | equation | compartment | EC | gene rule | PMID
D-Fructose 1-Phosphate D-Glyceraldehyde-3-Phosphate-Lyase | D-Fructose 1-phosphate ⇌ Dihydroxyacetone phosphate + D-Glyceraldehyde | cytoplasm | 4.1.2.13 | HPSAT_RS00845 | -
Mannose-1-Phosphate Guanylyltransferase (GDP) | GDP + proton + D-Mannose 1-phosphate → GDP-alpha-D-mannose(2-) + hydrogenphosphate | cytoplasm | 2.7.7.22 | HPSAT_RS00210 or HPSAT_RS00210 | -
GDP-D-Mannose Dehydratase | GDP-alpha-D-mannose(2-) → GDP-4-dehydro-6-deoxy-alpha-D-mannose(2-) + Water | cytoplasm | 4.2.1.47 | HPSAT_RS00215 or WP_000659855.1 | -
GDP-L-Fucose Synthase | GDP-4-dehydro-6-deoxy-alpha-D-mannose(2-) + proton + Nicotinamide adenine dinucleotide phosphate - reduced → GDP-L-fucose(2-) + Nicotinamide adenine dinucleotide phosphate | cytoplasm | 1.1.1.271 | HPSAT_RS00220 | -
Phosphomannomutase | D-Mannose 1-phosphate ⇌ D-Mannose 6-phosphate | cytoplasm | 5.4.2.8 | HPSAT_RS06020 | -
Mannose-6-Phosphate Isomerase | D-Mannose 6-phosphate ⇌ D-Fructose 6-phosphate | cytoplasm | 5.3.1.8 | HPSAT_RS00210 | -
salicylaldehyde:NAD+ oxidoreductase | Water + Nicotinamide adenine dinucleotide + Salicylaldehyde ⇌ 2 proton + Nicotinamide adenine dinucleotide - reduced + Salicylic acid, o-Hydroxybenzoic acid | cytoplasm | - | HPSAT_RS05570 or WP_000860920.1 | -
xylose isomerase | D-glucose ⇌ D-Fructose | cytoplasm | 5.3.1.5 | WP_000957578.1 or HPSAT_RS05460 | -

Subsystem: Fructose and mannose metabolism